EMBL GEMs Kingella oralis ATCC 51147: genome-scale metabolic model of Kingella oralis ATCC 51147
Built automatically with CarveMe from the RefSeq genome (Machado et al. 2018, PMID 30192979).

The model has 1374 reactions, 1042 metabolites and 516 genes. Metabolites by compartment: cytosol 677, periplasm 215, extracellular space 150.
The model file names no subsystems; reactions are grouped by the subsystem or pathway that their identifiers have in BiGG, VMH, KEGG or MetaCyc, so a group may be only a fragment of its pathway.

Subsystems (reactions, genes):
- Glycerophospholipid metabolism: 163, 21
- Exchange and demand reactions: 152, 0
- Cofactor and Prosthetic Group Biosynthesis: 117, 89
- Cell Envelope Biosynthesis: 109, 36
- Transport, Inner Membrane: 97, 32
- Nucleotide Salvage Pathway: 87, 41
- Transport, Outer Membrane Porin: 83, 3
- Transport: 46, 41
- Lipopolysaccharide Biosynthesis / Recycling: 39, 26
- Transport, extracellular: 37, 18
- Alternate Carbon Metabolism: 35, 18
- Murein Recycling: 28, 17
- Membrane Lipid Metabolism: 26, 19
- Purine and Pyrimidine Biosynthesis: 22, 19
- Methionine Metabolism: 22, 9
- Oxidative Phosphorylation: 20, 17
- Transport, Outer Membrane: 19, 2
- Tyrosine, Tryptophan, and Phenylalanine Metabolism: 18, 22
- Glycolysis / Gluconeogenesis: 17, 19
- Valine, leucine, and isoleucine metabolism: 16, 11
- Inorganic Ion Transport and Metabolism: 15, 11
- Arginine and proline metabolism: 14, 12
- Threonine and Lysine Metabolism: 12, 13
- Pentose phosphate pathway: 12, 10
- Cysteine Metabolism: 11, 10
- Murein Biosynthesis: 11, 6
- PHAs Metabolism: 10, 1
- Histidine metabolism: 10, 12
- Glycine and Serine Metabolism: 10, 10
- Folate Metabolism: 9, 6
- Pyruvate metabolism: 7, 6
- Reactions with no subsystem: 7, 5
- Alanine and Aspartate Metabolism: 6, 5
- Citric Acid Cycle: 5, 5
- Anaplerotic Reactions: 5, 6
- Butanoate metabolism: 4, 3
- Nitrogen metabolism: 4, 2
- Energy Metabolism: 4, 1
- Glutamate metabolism: 4, 3
- Folate biosynthesis: 3, 1
- Methylglyoxal Metabolism: 3, 3
- Glycine, serine, alanine, and threonine metabolism: 3, 2
- TCA cycle: 2, 3
- Carbohydrates and related molecules: 2, 1
- Aromatic Compound degradation: 2, 0
- Riboflavin metabolism: 2, 3
- Lysine metabolism: 2, 1
- Fatty Acid Metabolism: 2, 0
- Putative Transporters: 2, 1
- Glyoxylate Metabolism: 2, 1
- Vitamins and Cofactor Biosynthesis: 2, 3
- Biomass and maintenance functions: 2, 3
- Gluconeogenesis: 2, 3
- Respiration: 2, 2
- Pentose and glucuronate interconversions: 2, 1
- Aminosugars metabolism: 1, 0
- Carbohydrate Metabolism: 1, 0
- Purine metabolism (De novo): 1, 2
- Glycerolipid metabolism: 1, 1
- Pyrimidine metabolism: 1, 1
- UTP/CTP de novo Synthesis: 1, 0
- Fructose and mannose metabolism: 1, 0
- Phosphate and sulfur: 1, 1
- Membrane bioenergetics: 1, 1
- Glyoxylate and dicarboxylate metabolism: 1, 1
- Glutathione metabolism: 1, 0
- Nucleotide Metabolism: 1, 1
- Polyprenyl Metabolism: 1, 1
- Inositol phosphate metabolism: 1, 0
- Sulfur metabolism: 1, 0
- Respiratory chain: 1, 1
- NAD Metabolism: 1, 1
- Other: 1, 0
- Vitamin B6 metabolism: 1, 1
- Pyridoxine Metabolism: 1, 1
- Glycine, serine and threonine metabolism: 1, 1
- Oxidoreduction of electron transfer metabolites: 1, 0
- FUM transport: 1, 1
- Cofactor and Prosthetic Group Metabolism: 1, 2
- Amino acids and related molecules: 1, 1
- Tryptophan metabolism: 1, 1

Biomass reaction Biomass reaction: 0.000215957 10-Formyltetrahydrofolate + 0.497466 L-Alanine + 0.000215957 S-Adenosyl-L-methionine + 0.286451 L-Arginine + 0.233442 L-Asparagine + 0.233442 L-Aspartate + 52.4155 ATP + 0.00504062 Calcium + 0.00504062 Chloride + 0.000557809 Coenzyme A + 9.68419e-05 Co2+ + 0.129292 CTP + 0.000686609 Cu2+ + 0.0886878 L-Cysteine + 0.0253397 DATP + 0.0261638 DCTP + 0.0261638 DGTP + 0.0253397 DTTP + 0.000215957 Flavin adenine dinucleotide oxidized + 0.00650293 Fe2+ + 0.00756142 Fe3+ + 0.254849 L-Glutamine + 0.254849 L-Glutamate + 0.59329 Glycine + 0.208303 GTP + 47.0666 H2O + 0.0917461 L-Histidine + 0.281354 L-Isoleucine + 0.189029 Potassium + 0.436303 L-Leucine + 0.332324 L-Lysine + 0.148832 L-Methionine + 0.00840103 Magnesium + 0.000215957 5,10-Methylenetetrahydrofolate + 0.000669178 Mn2+ + 9.68419e-05 Menaquinol 8 + 0.00177318 Nicotinamide adenine dinucleotide + 0.000432883 Nicotinamide adenine dinucleotide phosphate + 0.179414 L-Phenylalanine + 0.214074 L-Proline + 0.000215957 Pyridoxal 5'-phosphate + 0.000215957 Riboflavin + 0.208977 L-Serine + 0.004201 Sulfate + 0.000215957 5,6,7,8-Tetrahydrofolate + 0.000215957 Thiamine diphosphate + 0.245675 L-Threonine + 0.0550478 L-Tryptophan + 0.133541 L-Tyrosine + 0.0968419 Undecaprenyl-diphospho-N-acetylmuramoyl-(N-acetylglucosamine)-L-ala-D-glu-meso-2,6-diaminopimeloyl-D-ala-D-ala + 0.139553 UTP + 0.409798 L-Valine + 0.000330231 Zinc => 52.2462 ADP + 52.2462 H+ + 52.242 Phosphate + 0.749462 Diphosphate